HepG2 (SysBioChalmers/EnzymeConstrained_humanModels): Pool reactions (part 1 of 2)
Organism: an organism or community that the file does not name
43 reactions and 19 genes.

1. HMR_0010, EC 3.1.1.23
   1-acylglycerol-VLDL pool + H2O -> fatty acid-LD-TG1 pool + glycerol  (cytosol)
   Genes: MGLL or ABHD12 or ABHD6

2. HMR_0685
   fatty acid-LD-TG1 pool -> 0.0001 (10Z)-heptadecenoic acid + 0.0001 (11Z,14Z)-eicosadienoic acid + 0.0001 (11Z,14Z,17Z)-eicosatrienoic acid + 0.0001 (13Z)-eicosenoic acid + 0.0001 (13Z)-octadecenoic acid + 0.0001 (13Z,16Z)-docosadienoic acid + 0.0001 (4Z,7Z,10Z,13Z,16Z)-DPA + 0.0001 (6Z,9Z)-octadecadienoic acid + 0.0001 (6Z,9Z,12Z,15Z,18Z)-TPA + 0.0001 (6Z,9Z,12Z,15Z,18Z,21Z)-THA + 0.0001 (7Z)-octadecenoic acid + 0.0001 (7Z)-tetradecenoic acid + 0.0001 (9E)-tetradecenoic acid + 0.0001 (9Z,12Z,15Z,18Z)-TTA + 0.0001 (9Z,12Z,15Z,18Z,21Z)-TPA + 0.0001 10,13,16,19-docosatetraenoic acid + 0.0001 10,13,16-docosatriynoic acid + 0.0001 12,15,18,21-tetracosatetraenoic acid + 0.0001 13,16,19-docosatrienoic acid + 0.0001 7-palmitoleic acid + 0.0001 8,11-eicosadienoic acid + 0.0001 9-eicosenoic acid + 0.0001 9-heptadecylenic acid + 0.0001 adrenic acid + 0.0024 arachidonate + 0.0001 behenic acid + 0.0001 cerotic acid + 0.0001 cis-cetoleic acid + 0.0001 cis-erucic acid + 0.0001 cis-gondoic acid + 0.0208 cis-vaccenic acid + 0.0005 DHA + 0.0013 dihomo-gamma-linolenate + 0.0017 DPA + 0.0001 eicosanoate + 0.0001 elaidate + 0.0013 EPA + 0.0048 gamma-linolenate + 0.0001 henicosanoic acid + 0.0001 lauric acid + 0.0001 lignocerate + 0.0741 linoleate + 0.0037 linolenate + 0.0001 margaric acid + 0.0001 mead acid + 0.0096 myristic acid + 0.0001 nervonic acid + 0.0001 nonadecylic acid + 0.122 oleate + 0.0001 omega-3-arachidonic acid + 0.64 palmitate + 0.0286 palmitolate + 0.0001 pentadecylic acid + 0.0001 physeteric acid + 0.082 stearate + 0.0028 stearidonic acid + 0.0001 tricosanoic acid + 0.0001 tridecylic acid + 0.0001 ximenic acid  (cytosol)

3. HMR_0688
   fatty acid-LD-PC pool <-> 0.0005 (10Z)-heptadecenoic acid + 0.0005 (11Z,14Z)-eicosadienoic acid + 0.0005 (11Z,14Z,17Z)-eicosatrienoic acid + 0.0005 (13Z)-eicosenoic acid + 0.0005 (13Z)-octadecenoic acid + 0.0005 (13Z,16Z)-docosadienoic acid + 0.0039 (4Z,7Z,10Z,13Z,16Z)-DPA + 0.0005 (6Z,9Z)-octadecadienoic acid + 0.0005 (6Z,9Z,12Z,15Z,18Z)-TPA + 0.0005 (6Z,9Z,12Z,15Z,18Z,21Z)-THA + 0.0005 (7Z)-octadecenoic acid + 0.0005 (7Z)-tetradecenoic acid + 0.0005 (9E)-tetradecenoic acid + 0.0005 (9Z,12Z,15Z,18Z)-TTA + 0.0005 (9Z,12Z,15Z,18Z,21Z)-TPA + 0.0005 10,13,16,19-docosatetraenoic acid + 0.0005 10,13,16-docosatriynoic acid + 0.0005 12,15,18,21-tetracosatetraenoic acid + 0.0005 13,16,19-docosatrienoic acid + 0.0005 7-palmitoleic acid + 0.0005 8,11-eicosadienoic acid + 0.0005 9-eicosenoic acid + 0.0005 9-heptadecylenic acid + 0.0011 adrenic acid + 0.0709 arachidonate + 0.0005 behenic acid + 0.0005 cerotic acid + 0.0005 cis-cetoleic acid + 0.0005 cis-erucic acid + 0.0005 cis-gondoic acid + 0.0271 cis-vaccenic acid + 0.0252 DHA + 0.0228 dihomo-gamma-linolenate + 0.0056 DPA + 0.0005 eicosanoate + 0.0005 elaidate + 0.0109 EPA + 0.0036 gamma-linolenate + 0.0005 henicosanoic acid + 0.0005 lauric acid + 0.0005 lignocerate + 0.2479 linoleate + 0.0047 linolenate + 0.0005 margaric acid + 0.0005 mead acid + 0.0054 myristic acid + 0.0005 nervonic acid + 0.0005 nonadecylic acid + 0.1143 oleate + 0.0178 omega-3-arachidonic acid + 0.2781 palmitate + 0.0105 palmitolate + 0.0005 pentadecylic acid + 0.0005 physeteric acid + 0.1271 stearate + 0.0026 stearidonic acid + 0.0005 tricosanoic acid + 0.0005 tridecylic acid + 0.0005 ximenic acid  (cytosol)

4. HMR_0692
   fatty acid-LD-SM pool <-> 0.002 (10Z)-heptadecenoic acid + 0.002 (11Z,14Z)-eicosadienoic acid + 0.002 (11Z,14Z,17Z)-eicosatrienoic acid + 0.002 (13Z)-eicosenoic acid + 0.002 (13Z)-octadecenoic acid + 0.002 (13Z,16Z)-docosadienoic acid + 0.002 (4Z,7Z,10Z,13Z,16Z)-DPA + 0.002 (6Z,9Z)-octadecadienoic acid + 0.002 (6Z,9Z,12Z,15Z,18Z)-TPA + 0.002 (6Z,9Z,12Z,15Z,18Z,21Z)-THA + 0.002 (7Z)-octadecenoic acid + 0.002 (7Z)-tetradecenoic acid + 0.002 (9E)-tetradecenoic acid + 0.002 (9Z,12Z,15Z,18Z)-TTA + 0.002 (9Z,12Z,15Z,18Z,21Z)-TPA + 0.002 10,13,16,19-docosatetraenoic acid + 0.002 10,13,16-docosatriynoic acid + 0.002 12,15,18,21-tetracosatetraenoic acid + 0.002 13,16,19-docosatrienoic acid + 0.002 7-palmitoleic acid + 0.002 8,11-eicosadienoic acid + 0.002 9-eicosenoic acid + 0.002 9-heptadecylenic acid + 0.002 adrenic acid + 0.0136 arachidonate + 0.002 behenic acid + 0.002 cerotic acid + 0.002 cis-cetoleic acid + 0.002 cis-erucic acid + 0.002 cis-gondoic acid + 0.0453 cis-vaccenic acid + 0.003 DHA + 0.002 dihomo-gamma-linolenate + 0.002 DPA + 0.002 eicosanoate + 0.002 elaidate + 0.0068 EPA + 0.002 gamma-linolenate + 0.002 henicosanoic acid + 0.002 lauric acid + 0.002 lignocerate + 0.025 linoleate + 0.0075 linolenate + 0.002 margaric acid + 0.002 mead acid + 0.011 myristic acid + 0.002 nervonic acid + 0.002 nonadecylic acid + 0.061 oleate + 0.002 omega-3-arachidonic acid + 0.557 palmitate + 0.0358 palmitolate + 0.002 pentadecylic acid + 0.002 physeteric acid + 0.138 stearate + 0.002 stearidonic acid + 0.002 tricosanoic acid + 0.002 tridecylic acid + 0.002 ximenic acid  (cytosol)

5. HMR_0031
   0.19 1,2-diacylglycerol-LD-TAG pool + 0.0014 1-acyl-PE pool + 0.0024 1-radyl-2-acyl-sn-glycero-3-phosphocholine + 0.0006 2-lysolecithin pool + 0.005 cholesterol + 0.34 cholesterol-ester pool + 0.005 fatty acid-LD-TG1 pool + 0.0008 O-1-alk-1-enyl-2-acyl-sn-glycero-3-phosphoethanolamine + 0.0092 PC-LD pool + 0.0034 PE-LD pool + 0.0016 PI pool + 0.0002 PS-LD pool + 0.0004 SM pool + 0.44 TAG-LD pool -> lipid droplet  (cytosol)
   Genes: PLIN3 or FITM1 or PLIN2 or PLIN4 or PLIN1 or BSCL2 or CIDEA or FITM2

6. HMR_0032
   lipid droplet -> 0.19 1,2-diacylglycerol-LD-TAG pool + 0.0014 1-acyl-PE pool + 0.0024 1-radyl-2-acyl-sn-glycero-3-phosphocholine + 0.0006 2-lysolecithin pool + 0.005 cholesterol + 0.34 cholesterol-ester pool + 0.005 fatty acid-LD-TG1 pool + 0.0008 O-1-alk-1-enyl-2-acyl-sn-glycero-3-phosphoethanolamine + 0.0092 PC-LD pool + 0.0034 PE-LD pool + 0.0016 PI pool + 0.0002 PS-LD pool + 0.0004 SM pool + 0.44 TAG-LD pool  (cytosol)
   Genes: PRKACA or PRKACB or PRKACG or FABP4 or PPP1CA or PPP1CC or PPP1CB

7. HMR_0011
   0.5 fatty acid-chylomicron pool + 0.5 fatty acid-VLDL pool -> fatty acid-uptake pool  (extracellular)

8. HMR_0012
   fatty acid-uptake pool -> 0.0001 (10Z)-heptadecenoic acid + 0.0001 (11Z,14Z)-eicosadienoic acid + 0.0001 (11Z,14Z,17Z)-eicosatrienoic acid + 0.0001 (13Z)-eicosenoic acid + 0.0001 (13Z)-octadecenoic acid + 0.0001 (13Z,16Z)-docosadienoic acid + 0.0001 (4Z,7Z,10Z,13Z,16Z)-DPA + 0.0001 (6Z,9Z)-octadecadienoic acid + 0.0001 (6Z,9Z,12Z,15Z,18Z)-TPA + 0.0001 (6Z,9Z,12Z,15Z,18Z,21Z)-THA + 0.0001 (7Z)-octadecenoic acid + 0.0001 (7Z)-tetradecenoic acid + 0.0001 (9E)-tetradecenoic acid + 0.0001 (9Z,12Z,15Z,18Z)-TTA + 0.0001 (9Z,12Z,15Z,18Z,21Z)-TPA + 0.0001 10,13,16,19-docosatetraenoic acid + 0.0001 10,13,16-docosatriynoic acid + 0.0001 12,15,18,21-tetracosatetraenoic acid + 0.0001 13,16,19-docosatrienoic acid + 0.0001 7-palmitoleic acid + 0.0001 8,11-eicosadienoic acid + 0.0001 9-eicosenoic acid + 0.0001 9-heptadecylenic acid + 0.0001 adrenic acid + 0.0082 arachidonate + 0.0001 behenic acid + 0.0001 cerotic acid + 0.0001 cis-cetoleic acid + 0.0001 cis-erucic acid + 0.0001 cis-gondoic acid + 0.0001 cis-vaccenic acid + 0.0041 DHA + 0.002 dihomo-gamma-linolenate + 0.0001 DPA + 0.0001 eicosanoate + 0.0001 elaidate + 0.001 EPA + 0.0001 gamma-linolenate + 0.0001 henicosanoic acid + 0.0001 lauric acid + 0.0001 lignocerate + 0.1535 linoleate + 0.0092 linolenate + 0.0001 margaric acid + 0.0001 mead acid + 0.0338 myristic acid + 0.0001 nervonic acid + 0.0001 nonadecylic acid + 0.3837 oleate + 0.0001 omega-3-arachidonic acid + 0.3015 palmitate + 0.0522 palmitolate + 0.0001 pentadecylic acid + 0.0001 physeteric acid + 0.046 stearate + 0.0001 stearidonic acid + 0.0001 tricosanoic acid + 0.0001 tridecylic acid + 0.0001 ximenic acid  (extracellular)

9. HMR_0013, EC 3.1.1.34
   HDL -> 20 cholesterol + 160 cholesterol-ester pool + HDL remnant  (extracellular)
   Genes: LPL

10. HMR_0014, EC 3.1.1.34
   LDL -> 680 cholesterol + 1515 cholesterol-ester pool + LDL remnant  (extracellular)
   Genes: LPL

11. HMR_0477
   0.5 bile-PC pool + 0.25 PC-LD pool + 0.25 PE-LD pool -> phospholipids extracellular pool  (extracellular)

12. HMR_0545
   0.0001 (10Z)-heptadecenoyl-CoA + 0.0001 (11Z)-docosenoyl-CoA + 0.0001 (11Z)-eicosenoyl-CoA + 0.0001 (11Z,14Z)-eicosadienoyl-CoA + 0.0001 (11Z,14Z,17Z)-eicosatrienoyl-CoA + 0.0001 (13Z)-docosenoyl-CoA + 0.0001 (13Z)-eicosenoyl-CoA + 0.0001 (13Z)-octadecenoyl-CoA + 0.0001 (13Z,16Z)-docosadienoyl-CoA + 0.0001 (15Z)-tetracosenoyl-CoA + 0.0008 (4Z,7Z,10Z,13Z,16Z)-docosapentaenoyl-CoA + 0.0268 (4Z,7Z,10Z,13Z,16Z,19Z)-docosahexaenoyl-CoA + 0.0001 (5Z,8Z,11Z)-eicosatrienoyl-CoA + 0.0068 (5Z,8Z,11Z,14Z,17Z)-eicosapentaenoyl-CoA + 0.0001 (6Z,9Z)-octadecadienoyl-CoA + 0.0024 (6Z,9Z,12Z,15Z)-octadecatetraenoyl-CoA + 0.0001 (6Z,9Z,12Z,15Z,18Z)-tetracosapentaenoyl-CoA + 0.0001 (6Z,9Z,12Z,15Z,18Z,21Z)-tetracosahexaenoyl-CoA + 0.0001 (7Z)-octadecenoyl-CoA + 0.0001 (7Z)-tetradecenoyl-CoA + 0.0008 (7Z,10Z,13Z,16Z)-docosatetraenoyl-CoA + 0.0053 (7Z,10Z,13Z,16Z,19Z)-docosapentaenoyl-CoA + 0.0001 (8Z,11Z)-eicosadienoyl-CoA + 0.0001 (8Z,11Z,14Z,17Z)-eicosatetraenoyl-CoA + 0.0001 (9E)-octadecenoyl-CoA + 0.0001 (9E)-tetradecenoyl-CoA + 0.0001 (9Z,12Z,15Z,18Z)-tetracosatetraenoyl-CoA + 0.0001 (9Z,12Z,15Z,18Z,21Z)-tetracosapentaenoyl-CoA + 0.0001 10,13,16,19-docosatetraenoyl-CoA + 0.0001 10,13,16-docosatrienoyl-CoA + 0.0001 12,15,18,21-tetracosatetraenoyl-CoA + 0.0001 13,16,19-docosatrienoyl-CoA + 0.0001 5-tetradecenoyl-CoA + 0.0288 7-hexadecenoyl-CoA + 0.0001 9-eicosenoyl-CoA + 0.0001 9-heptadecenoyl-CoA + 0.0544 arachidonyl-CoA + 0.0241 cis-vaccenoyl-CoA + 0.0091 dihomo-gamma-linolenoyl-CoA + 0.0001 docosanoyl-CoA + 0.0001 eicosanoyl-CoA + 0.0048 gamma-linolenoyl-CoA + 0.0001 heneicosanoyl-CoA + 0.0001 heptadecanoyl-CoA + 0.0001 hexacosanoyl-CoA + 0.0001 hexacosenoyl-CoA + 0.0001 lauroyl-CoA + 0.0031 linolenoyl-CoA + 0.16 linoleoyl-CoA + 0.0174 myristoyl-CoA + 0.0001 nonadecanoyl-CoA + 0.2632 oleoyl-CoA + 0.0001 palmitoleoyl-CoA + 0.27 palmitoyl-CoA + 0.0001 pentadecanoyl-CoA + 0.118 stearoyl-CoA + 0.0001 tetracosanoyl-CoA + 0.0001 tricosanoyl-CoA + 0.0001 tridecanoyl-CoA -> acyl-CoA-CL pool  (cytosol)

13. HMR_0546
   0.0001 (10Z)-heptadecenoyl-CoA + 0.0001 (11Z)-docosenoyl-CoA + 0.0001 (11Z)-eicosenoyl-CoA + 0.0001 (11Z,14Z)-eicosadienoyl-CoA + 0.0001 (11Z,14Z,17Z)-eicosatrienoyl-CoA + 0.0001 (13Z)-docosenoyl-CoA + 0.0001 (13Z)-eicosenoyl-CoA + 0.0001 (13Z)-octadecenoyl-CoA + 0.0001 (13Z,16Z)-docosadienoyl-CoA + 0.0001 (15Z)-tetracosenoyl-CoA + 0.0016 (4Z,7Z,10Z,13Z,16Z)-docosapentaenoyl-CoA + 0.0081 (4Z,7Z,10Z,13Z,16Z,19Z)-docosahexaenoyl-CoA + 0.0001 (5Z,8Z,11Z)-eicosatrienoyl-CoA + 0.0003 (5Z,8Z,11Z,14Z,17Z)-eicosapentaenoyl-CoA + 0.0001 (6Z,9Z)-octadecadienoyl-CoA + 0.0025 (6Z,9Z,12Z,15Z)-octadecatetraenoyl-CoA + 0.0001 (6Z,9Z,12Z,15Z,18Z)-tetracosapentaenoyl-CoA + 0.0001 (6Z,9Z,12Z,15Z,18Z,21Z)-tetracosahexaenoyl-CoA + 0.0001 (7Z)-octadecenoyl-CoA + 0.0001 (7Z)-tetradecenoyl-CoA + 0.0032 (7Z,10Z,13Z,16Z)-docosatetraenoyl-CoA + 0.0018 (7Z,10Z,13Z,16Z,19Z)-docosapentaenoyl-CoA + 0.0001 (8Z,11Z)-eicosadienoyl-CoA + 0.0001 (8Z,11Z,14Z,17Z)-eicosatetraenoyl-CoA + 0.0001 (9E)-octadecenoyl-CoA + 0.0001 (9E)-tetradecenoyl-CoA + 0.0001 (9Z,12Z,15Z,18Z)-tetracosatetraenoyl-CoA + 0.0001 (9Z,12Z,15Z,18Z,21Z)-tetracosapentaenoyl-CoA + 0.0001 10,13,16,19-docosatetraenoyl-CoA + 0.0001 10,13,16-docosatrienoyl-CoA + 0.0001 12,15,18,21-tetracosatetraenoyl-CoA + 0.0001 13,16,19-docosatrienoyl-CoA + 0.0001 5-tetradecenoyl-CoA + 0.0229 7-hexadecenoyl-CoA + 0.0001 9-eicosenoyl-CoA + 0.0001 9-heptadecenoyl-CoA + 0.0521 arachidonyl-CoA + 0.0217 cis-vaccenoyl-CoA + 0.0023 dihomo-gamma-linolenoyl-CoA + 0.0001 docosanoyl-CoA + 0.0001 eicosanoyl-CoA + 0.003 gamma-linolenoyl-CoA + 0.0001 heneicosanoyl-CoA + 0.0001 heptadecanoyl-CoA + 0.0001 hexacosanoyl-CoA + 0.0001 hexacosenoyl-CoA + 0.0001 lauroyl-CoA + 0.0119 linolenoyl-CoA + 0.281 linoleoyl-CoA + 0.0024 myristoyl-CoA + 0.0001 nonadecanoyl-CoA + 0.4226 oleoyl-CoA + 0.0001 palmitoleoyl-CoA + 0.12 palmitoyl-CoA + 0.0001 pentadecanoyl-CoA + 0.0384 stearoyl-CoA + 0.0001 tetracosanoyl-CoA + 0.0001 tricosanoyl-CoA + 0.0001 tridecanoyl-CoA -> acyl-CoA-LD-TG2 pool  (cytosol)

14. HMR_0547
   0.0001 (10Z)-heptadecenoyl-CoA + 0.0001 (11Z)-docosenoyl-CoA + 0.0001 (11Z)-eicosenoyl-CoA + 0.0001 (11Z,14Z)-eicosadienoyl-CoA + 0.0001 (11Z,14Z,17Z)-eicosatrienoyl-CoA + 0.0001 (13Z)-docosenoyl-CoA + 0.0001 (13Z)-eicosenoyl-CoA + 0.0001 (13Z)-octadecenoyl-CoA + 0.0001 (13Z,16Z)-docosadienoyl-CoA + 0.0001 (15Z)-tetracosenoyl-CoA + 0.0011 (4Z,7Z,10Z,13Z,16Z)-docosapentaenoyl-CoA + 0.0221 (4Z,7Z,10Z,13Z,16Z,19Z)-docosahexaenoyl-CoA + 0.0001 (5Z,8Z,11Z)-eicosatrienoyl-CoA + 0.0035 (5Z,8Z,11Z,14Z,17Z)-eicosapentaenoyl-CoA + 0.0001 (6Z,9Z)-octadecadienoyl-CoA + 0.0026 (6Z,9Z,12Z,15Z)-octadecatetraenoyl-CoA + 0.0001 (6Z,9Z,12Z,15Z,18Z)-tetracosapentaenoyl-CoA + 0.0001 (6Z,9Z,12Z,15Z,18Z,21Z)-tetracosahexaenoyl-CoA + 0.0001 (7Z)-octadecenoyl-CoA + 0.0001 (7Z)-tetradecenoyl-CoA + 0.0022 (7Z,10Z,13Z,16Z)-docosatetraenoyl-CoA + 0.0038 (7Z,10Z,13Z,16Z,19Z)-docosapentaenoyl-CoA + 0.0001 (8Z,11Z)-eicosadienoyl-CoA + 0.0001 (8Z,11Z,14Z,17Z)-eicosatetraenoyl-CoA + 0.0001 (9E)-octadecenoyl-CoA + 0.0001 (9E)-tetradecenoyl-CoA + 0.0001 (9Z,12Z,15Z,18Z)-tetracosatetraenoyl-CoA + 0.0001 (9Z,12Z,15Z,18Z,21Z)-tetracosapentaenoyl-CoA + 0.0001 10,13,16,19-docosatetraenoyl-CoA + 0.0001 10,13,16-docosatrienoyl-CoA + 0.0001 12,15,18,21-tetracosatetraenoyl-CoA + 0.0001 13,16,19-docosatrienoyl-CoA + 0.0001 5-tetradecenoyl-CoA + 0.014 7-hexadecenoyl-CoA + 0.0001 9-eicosenoyl-CoA + 0.0001 9-heptadecenoyl-CoA + 0.0264 arachidonyl-CoA + 0.0194 cis-vaccenoyl-CoA + 0.0141 dihomo-gamma-linolenoyl-CoA + 0.0001 docosanoyl-CoA + 0.0001 eicosanoyl-CoA + 0.0081 gamma-linolenoyl-CoA + 0.0001 heneicosanoyl-CoA + 0.0001 heptadecanoyl-CoA + 0.0001 hexacosanoyl-CoA + 0.0001 hexacosenoyl-CoA + 0.0001 lauroyl-CoA + 0.0023 linolenoyl-CoA + 0.278 linoleoyl-CoA + 0.003 myristoyl-CoA + 0.0001 nonadecanoyl-CoA + 0.4519 oleoyl-CoA + 0.0001 palmitoleoyl-CoA + 0.0849 palmitoyl-CoA + 0.0001 pentadecanoyl-CoA + 0.0584 stearoyl-CoA + 0.0001 tetracosanoyl-CoA + 0.0001 tricosanoyl-CoA + 0.0001 tridecanoyl-CoA -> acyl-CoA-LD-TG3 pool  (cytosol)

15. HMR_0548
   0.0005 (10Z)-heptadecenoyl-CoA + 0.0005 (11Z)-docosenoyl-CoA + 0.0005 (11Z)-eicosenoyl-CoA + 0.0005 (11Z,14Z)-eicosadienoyl-CoA + 0.0005 (11Z,14Z,17Z)-eicosatrienoyl-CoA + 0.0005 (13Z)-docosenoyl-CoA + 0.0005 (13Z)-eicosenoyl-CoA + 0.0005 (13Z)-octadecenoyl-CoA + 0.0005 (13Z,16Z)-docosadienoyl-CoA + 0.0005 (15Z)-tetracosenoyl-CoA + 0.0039 (4Z,7Z,10Z,13Z,16Z)-docosapentaenoyl-CoA + 0.0252 (4Z,7Z,10Z,13Z,16Z,19Z)-docosahexaenoyl-CoA + 0.0005 (5Z,8Z,11Z)-eicosatrienoyl-CoA + 0.0109 (5Z,8Z,11Z,14Z,17Z)-eicosapentaenoyl-CoA + 0.0005 (6Z,9Z)-octadecadienoyl-CoA + 0.0026 (6Z,9Z,12Z,15Z)-octadecatetraenoyl-CoA + 0.0005 (6Z,9Z,12Z,15Z,18Z)-tetracosapentaenoyl-CoA + 0.0005 (6Z,9Z,12Z,15Z,18Z,21Z)-tetracosahexaenoyl-CoA + 0.0005 (7Z)-octadecenoyl-CoA + 0.0005 (7Z)-tetradecenoyl-CoA + 0.0011 (7Z,10Z,13Z,16Z)-docosatetraenoyl-CoA + 0.0056 (7Z,10Z,13Z,16Z,19Z)-docosapentaenoyl-CoA + 0.0005 (8Z,11Z)-eicosadienoyl-CoA + 0.0178 (8Z,11Z,14Z,17Z)-eicosatetraenoyl-CoA + 0.0005 (9E)-octadecenoyl-CoA + 0.0005 (9E)-tetradecenoyl-CoA + 0.0005 (9Z,12Z,15Z,18Z)-tetracosatetraenoyl-CoA + 0.0005 (9Z,12Z,15Z,18Z,21Z)-tetracosapentaenoyl-CoA + 0.0005 10,13,16,19-docosatetraenoyl-CoA + 0.0005 10,13,16-docosatrienoyl-CoA + 0.0005 12,15,18,21-tetracosatetraenoyl-CoA + 0.0005 13,16,19-docosatrienoyl-CoA + 0.0005 5-tetradecenoyl-CoA + 0.0105 7-hexadecenoyl-CoA + 0.0005 9-eicosenoyl-CoA + 0.0005 9-heptadecenoyl-CoA + 0.0709 arachidonyl-CoA + 0.0271 cis-vaccenoyl-CoA + 0.0228 dihomo-gamma-linolenoyl-CoA + 0.0005 docosanoyl-CoA + 0.0005 eicosanoyl-CoA + 0.0036 gamma-linolenoyl-CoA + 0.0005 heneicosanoyl-CoA + 0.0005 heptadecanoyl-CoA + 0.0005 hexacosanoyl-CoA + 0.0005 hexacosenoyl-CoA + 0.0005 lauroyl-CoA + 0.0047 linolenoyl-CoA + 0.2479 linoleoyl-CoA + 0.0054 myristoyl-CoA + 0.0005 nonadecanoyl-CoA + 0.1143 oleoyl-CoA + 0.0005 palmitoleoyl-CoA + 0.2781 palmitoyl-CoA + 0.0005 pentadecanoyl-CoA + 0.1271 stearoyl-CoA + 0.0005 tetracosanoyl-CoA + 0.0005 tricosanoyl-CoA + 0.0005 tridecanoyl-CoA -> acyl-CoA-LD-PC pool  (cytosol)

16. HMR_0549
   0.0005 (10Z)-heptadecenoyl-CoA + 0.0005 (11Z)-docosenoyl-CoA + 0.0005 (11Z)-eicosenoyl-CoA + 0.0005 (11Z,14Z)-eicosadienoyl-CoA + 0.0005 (11Z,14Z,17Z)-eicosatrienoyl-CoA + 0.0005 (13Z)-docosenoyl-CoA + 0.0005 (13Z)-eicosenoyl-CoA + 0.0005 (13Z)-octadecenoyl-CoA + 0.0005 (13Z,16Z)-docosadienoyl-CoA + 0.0005 (15Z)-tetracosenoyl-CoA + 0.0052 (4Z,7Z,10Z,13Z,16Z)-docosapentaenoyl-CoA + 0.0459 (4Z,7Z,10Z,13Z,16Z,19Z)-docosahexaenoyl-CoA + 0.0005 (5Z,8Z,11Z)-eicosatrienoyl-CoA + 0.0221 (5Z,8Z,11Z,14Z,17Z)-eicosapentaenoyl-CoA + 0.0005 (6Z,9Z)-octadecadienoyl-CoA + 0.0025 (6Z,9Z,12Z,15Z)-octadecatetraenoyl-CoA + 0.0005 (6Z,9Z,12Z,15Z,18Z)-tetracosapentaenoyl-CoA + 0.0005 (6Z,9Z,12Z,15Z,18Z,21Z)-tetracosahexaenoyl-CoA + 0.0005 (7Z)-octadecenoyl-CoA + 0.0005 (7Z)-tetradecenoyl-CoA + 0.0007 (7Z,10Z,13Z,16Z)-docosatetraenoyl-CoA + 0.0067 (7Z,10Z,13Z,16Z,19Z)-docosapentaenoyl-CoA + 0.0005 (8Z,11Z)-eicosadienoyl-CoA + 0.0163 (8Z,11Z,14Z,17Z)-eicosatetraenoyl-CoA + 0.0005 (9E)-octadecenoyl-CoA + 0.0005 (9E)-tetradecenoyl-CoA + 0.0005 (9Z,12Z,15Z,18Z)-tetracosatetraenoyl-CoA + 0.0005 (9Z,12Z,15Z,18Z,21Z)-tetracosapentaenoyl-CoA + 0.0005 10,13,16,19-docosatetraenoyl-CoA + 0.0005 10,13,16-docosatrienoyl-CoA + 0.0005 12,15,18,21-tetracosatetraenoyl-CoA + 0.0005 13,16,19-docosatrienoyl-CoA + 0.0005 5-tetradecenoyl-CoA + 0.0327 7-hexadecenoyl-CoA + 0.0005 9-eicosenoyl-CoA + 0.0005 9-heptadecenoyl-CoA + 0.2125 arachidonyl-CoA + 0.0285 cis-vaccenoyl-CoA + 0.0411 dihomo-gamma-linolenoyl-CoA + 0.0005 docosanoyl-CoA + 0.0005 eicosanoyl-CoA + 0.0011 gamma-linolenoyl-CoA + 0.0005 heneicosanoyl-CoA + 0.0005 heptadecanoyl-CoA + 0.0005 hexacosanoyl-CoA + 0.0005 hexacosenoyl-CoA + 0.0005 lauroyl-CoA + 0.0166 linolenoyl-CoA + 0.1312 linoleoyl-CoA + 0.0319 myristoyl-CoA + 0.0005 nonadecanoyl-CoA + 0.0619 oleoyl-CoA + 0.0005 palmitoleoyl-CoA + 0.1243 palmitoyl-CoA + 0.0005 pentadecanoyl-CoA + 0.1983 stearoyl-CoA + 0.0005 tetracosanoyl-CoA + 0.0005 tricosanoyl-CoA + 0.0005 tridecanoyl-CoA -> acyl-CoA-LD-PE pool  (cytosol)

17. HMR_0550
   0.0005 (10Z)-heptadecenoyl-CoA + 0.0005 (11Z)-docosenoyl-CoA + 0.0005 (11Z)-eicosenoyl-CoA + 0.0005 (11Z,14Z)-eicosadienoyl-CoA + 0.0005 (11Z,14Z,17Z)-eicosatrienoyl-CoA + 0.0005 (13Z)-docosenoyl-CoA + 0.0005 (13Z)-eicosenoyl-CoA + 0.0005 (13Z)-octadecenoyl-CoA + 0.0005 (13Z,16Z)-docosadienoyl-CoA + 0.0005 (15Z)-tetracosenoyl-CoA + 0.0055 (4Z,7Z,10Z,13Z,16Z)-docosapentaenoyl-CoA + 0.0931 (4Z,7Z,10Z,13Z,16Z,19Z)-docosahexaenoyl-CoA + 0.0005 (5Z,8Z,11Z)-eicosatrienoyl-CoA + 0.0286 (5Z,8Z,11Z,14Z,17Z)-eicosapentaenoyl-CoA + 0.0005 (6Z,9Z)-octadecadienoyl-CoA + 0.0025 (6Z,9Z,12Z,15Z)-octadecatetraenoyl-CoA + 0.0005 (6Z,9Z,12Z,15Z,18Z)-tetracosapentaenoyl-CoA + 0.0005 (6Z,9Z,12Z,15Z,18Z,21Z)-tetracosahexaenoyl-CoA + 0.0005 (7Z)-octadecenoyl-CoA + 0.0005 (7Z)-tetradecenoyl-CoA + 0.0043 (7Z,10Z,13Z,16Z)-docosatetraenoyl-CoA + 0.0329 (7Z,10Z,13Z,16Z,19Z)-docosapentaenoyl-CoA + 0.0005 (8Z,11Z)-eicosadienoyl-CoA + 0.0174 (8Z,11Z,14Z,17Z)-eicosatetraenoyl-CoA + 0.0005 (9E)-octadecenoyl-CoA + 0.0005 (9E)-tetradecenoyl-CoA + 0.0005 (9Z,12Z,15Z,18Z)-tetracosatetraenoyl-CoA + 0.0005 (9Z,12Z,15Z,18Z,21Z)-tetracosapentaenoyl-CoA + 0.0005 10,13,16,19-docosatetraenoyl-CoA + 0.0005 10,13,16-docosatrienoyl-CoA + 0.0005 12,15,18,21-tetracosatetraenoyl-CoA + 0.0005 13,16,19-docosatrienoyl-CoA + 0.0005 5-tetradecenoyl-CoA + 0.0058 7-hexadecenoyl-CoA + 0.0005 9-eicosenoyl-CoA + 0.0005 9-heptadecenoyl-CoA + 0.2005 arachidonyl-CoA + 0.0131 cis-vaccenoyl-CoA + 0.0089 dihomo-gamma-linolenoyl-CoA + 0.0005 docosanoyl-CoA + 0.0005 eicosanoyl-CoA + 0.0011 gamma-linolenoyl-CoA + 0.0005 heneicosanoyl-CoA + 0.0005 heptadecanoyl-CoA + 0.0005 hexacosanoyl-CoA + 0.0005 hexacosenoyl-CoA + 0.0005 lauroyl-CoA + 0.0035 linolenoyl-CoA + 0.0177 linoleoyl-CoA + 0.0055 myristoyl-CoA + 0.0005 nonadecanoyl-CoA + 0.0323 oleoyl-CoA + 0.0005 palmitoleoyl-CoA + 0.0337 palmitoyl-CoA + 0.0005 pentadecanoyl-CoA + 0.4731 stearoyl-CoA + 0.0005 tetracosanoyl-CoA + 0.0005 tricosanoyl-CoA + 0.0005 tridecanoyl-CoA -> acyl-CoA-LD-PS pool  (cytosol)

18. HMR_0551
   0.0005 (10Z)-heptadecenoyl-CoA + 0.0005 (11Z)-docosenoyl-CoA + 0.0005 (11Z)-eicosenoyl-CoA + 0.0005 (11Z,14Z)-eicosadienoyl-CoA + 0.0005 (11Z,14Z,17Z)-eicosatrienoyl-CoA + 0.0005 (13Z)-docosenoyl-CoA + 0.0005 (13Z)-eicosenoyl-CoA + 0.0005 (13Z)-octadecenoyl-CoA + 0.0005 (13Z,16Z)-docosadienoyl-CoA + 0.0005 (15Z)-tetracosenoyl-CoA + 0.0124 (4Z,7Z,10Z,13Z,16Z)-docosapentaenoyl-CoA + 0.0269 (4Z,7Z,10Z,13Z,16Z,19Z)-docosahexaenoyl-CoA + 0.0005 (5Z,8Z,11Z)-eicosatrienoyl-CoA + 0.0043 (5Z,8Z,11Z,14Z,17Z)-eicosapentaenoyl-CoA + 0.0005 (6Z,9Z)-octadecadienoyl-CoA + 0.0027 (6Z,9Z,12Z,15Z)-octadecatetraenoyl-CoA + 0.0005 (6Z,9Z,12Z,15Z,18Z)-tetracosapentaenoyl-CoA + 0.0005 (6Z,9Z,12Z,15Z,18Z,21Z)-tetracosahexaenoyl-CoA + 0.0005 (7Z)-octadecenoyl-CoA + 0.0005 (7Z)-tetradecenoyl-CoA + 0.0031 (7Z,10Z,13Z,16Z)-docosatetraenoyl-CoA + 0.0101 (7Z,10Z,13Z,16Z,19Z)-docosapentaenoyl-CoA + 0.0005 (8Z,11Z)-eicosadienoyl-CoA + 0.0179 (8Z,11Z,14Z,17Z)-eicosatetraenoyl-CoA + 0.0005 (9E)-octadecenoyl-CoA + 0.0005 (9E)-tetradecenoyl-CoA + 0.0005 (9Z,12Z,15Z,18Z)-tetracosatetraenoyl-CoA + 0.0005 (9Z,12Z,15Z,18Z,21Z)-tetracosapentaenoyl-CoA + 0.0005 10,13,16,19-docosatetraenoyl-CoA + 0.0005 10,13,16-docosatrienoyl-CoA + 0.0005 12,15,18,21-tetracosatetraenoyl-CoA + 0.0005 13,16,19-docosatrienoyl-CoA + 0.0005 5-tetradecenoyl-CoA + 0.0053 7-hexadecenoyl-CoA + 0.0005 9-eicosenoyl-CoA + 0.0005 9-heptadecenoyl-CoA + 0.2118 arachidonyl-CoA + 0.0266 cis-vaccenoyl-CoA + 0.0228 dihomo-gamma-linolenoyl-CoA + 0.0005 docosanoyl-CoA + 0.0005 eicosanoyl-CoA + 0.0012 gamma-linolenoyl-CoA + 0.0005 heneicosanoyl-CoA + 0.0005 heptadecanoyl-CoA + 0.0005 hexacosanoyl-CoA + 0.0005 hexacosenoyl-CoA + 0.0005 lauroyl-CoA + 0.0019 linolenoyl-CoA + 0.0678 linoleoyl-CoA + 0.0056 myristoyl-CoA + 0.0005 nonadecanoyl-CoA + 0.136 oleoyl-CoA + 0.0005 palmitoleoyl-CoA + 0.0678 palmitoyl-CoA + 0.0005 pentadecanoyl-CoA + 0.3553 stearoyl-CoA + 0.0005 tetracosanoyl-CoA + 0.0005 tricosanoyl-CoA + 0.0005 tridecanoyl-CoA -> acyl-CoA-LD-PI pool  (cytosol)

19. HMR_0552
   0.002 (10Z)-heptadecenoyl-CoA + 0.002 (11Z)-docosenoyl-CoA + 0.002 (11Z)-eicosenoyl-CoA + 0.002 (11Z,14Z)-eicosadienoyl-CoA + 0.002 (11Z,14Z,17Z)-eicosatrienoyl-CoA + 0.002 (13Z)-docosenoyl-CoA + 0.002 (13Z)-eicosenoyl-CoA + 0.002 (13Z)-octadecenoyl-CoA + 0.002 (13Z,16Z)-docosadienoyl-CoA + 0.002 (15Z)-tetracosenoyl-CoA + 0.002 (4Z,7Z,10Z,13Z,16Z)-docosapentaenoyl-CoA + 0.003 (4Z,7Z,10Z,13Z,16Z,19Z)-docosahexaenoyl-CoA + 0.002 (5Z,8Z,11Z)-eicosatrienoyl-CoA + 0.0068 (5Z,8Z,11Z,14Z,17Z)-eicosapentaenoyl-CoA + 0.002 (6Z,9Z)-octadecadienoyl-CoA + 0.002 (6Z,9Z,12Z,15Z)-octadecatetraenoyl-CoA + 0.002 (6Z,9Z,12Z,15Z,18Z)-tetracosapentaenoyl-CoA + 0.002 (6Z,9Z,12Z,15Z,18Z,21Z)-tetracosahexaenoyl-CoA + 0.002 (7Z)-octadecenoyl-CoA + 0.002 (7Z)-tetradecenoyl-CoA + 0.002 (7Z,10Z,13Z,16Z)-docosatetraenoyl-CoA + 0.002 (7Z,10Z,13Z,16Z,19Z)-docosapentaenoyl-CoA + 0.002 (8Z,11Z)-eicosadienoyl-CoA + 0.002 (8Z,11Z,14Z,17Z)-eicosatetraenoyl-CoA + 0.002 (9E)-octadecenoyl-CoA + 0.002 (9E)-tetradecenoyl-CoA + 0.002 (9Z,12Z,15Z,18Z)-tetracosatetraenoyl-CoA + 0.002 (9Z,12Z,15Z,18Z,21Z)-tetracosapentaenoyl-CoA + 0.002 10,13,16,19-docosatetraenoyl-CoA + 0.002 10,13,16-docosatrienoyl-CoA + 0.002 12,15,18,21-tetracosatetraenoyl-CoA + 0.002 13,16,19-docosatrienoyl-CoA + 0.002 5-tetradecenoyl-CoA + 0.0358 7-hexadecenoyl-CoA + 0.002 9-eicosenoyl-CoA + 0.002 9-heptadecenoyl-CoA + 0.0136 arachidonyl-CoA + 0.0453 cis-vaccenoyl-CoA + 0.002 dihomo-gamma-linolenoyl-CoA + 0.002 docosanoyl-CoA + 0.002 eicosanoyl-CoA + 0.002 gamma-linolenoyl-CoA + 0.002 heneicosanoyl-CoA + 0.002 heptadecanoyl-CoA + 0.002 hexacosanoyl-CoA + 0.002 hexacosenoyl-CoA + 0.002 lauroyl-CoA + 0.0075 linolenoyl-CoA + 0.025 linoleoyl-CoA + 0.011 myristoyl-CoA + 0.002 nonadecanoyl-CoA + 0.061 oleoyl-CoA + 0.002 palmitoleoyl-CoA + 0.557 palmitoyl-CoA + 0.002 pentadecanoyl-CoA + 0.138 stearoyl-CoA + 0.002 tetracosanoyl-CoA + 0.002 tricosanoyl-CoA + 0.002 tridecanoyl-CoA -> acyl-CoA-LD-SM pool  (cytosol)

20. HMR_0553
   0.0001 (10Z)-heptadecenoyl-CoA + 0.0001 (11Z)-docosenoyl-CoA + 0.0001 (11Z)-eicosenoyl-CoA + 0.0001 (11Z,14Z)-eicosadienoyl-CoA + 0.0001 (11Z,14Z,17Z)-eicosatrienoyl-CoA + 0.0001 (13Z)-docosenoyl-CoA + 0.0001 (13Z)-eicosenoyl-CoA + 0.0001 (13Z)-octadecenoyl-CoA + 0.0001 (13Z,16Z)-docosadienoyl-CoA + 0.0001 (15Z)-tetracosenoyl-CoA + 0.0016 (4Z,7Z,10Z,13Z,16Z)-docosapentaenoyl-CoA + 0.0081 (4Z,7Z,10Z,13Z,16Z,19Z)-docosahexaenoyl-CoA + 0.0001 (5Z,8Z,11Z)-eicosatrienoyl-CoA + 0.0003 (5Z,8Z,11Z,14Z,17Z)-eicosapentaenoyl-CoA + 0.0001 (6Z,9Z)-octadecadienoyl-CoA + 0.0025 (6Z,9Z,12Z,15Z)-octadecatetraenoyl-CoA + 0.0001 (6Z,9Z,12Z,15Z,18Z)-tetracosapentaenoyl-CoA + 0.0001 (6Z,9Z,12Z,15Z,18Z,21Z)-tetracosahexaenoyl-CoA + 0.0001 (7Z)-octadecenoyl-CoA + 0.0001 (7Z)-tetradecenoyl-CoA + 0.0032 (7Z,10Z,13Z,16Z)-docosatetraenoyl-CoA + 0.0018 (7Z,10Z,13Z,16Z,19Z)-docosapentaenoyl-CoA + 0.0001 (8Z,11Z)-eicosadienoyl-CoA + 0.0001 (8Z,11Z,14Z,17Z)-eicosatetraenoyl-CoA + 0.0001 (9E)-octadecenoyl-CoA + 0.0001 (9E)-tetradecenoyl-CoA + 0.0001 (9Z,12Z,15Z,18Z)-tetracosatetraenoyl-CoA + 0.0001 (9Z,12Z,15Z,18Z,21Z)-tetracosapentaenoyl-CoA + 0.0001 10,13,16,19-docosatetraenoyl-CoA + 0.0001 10,13,16-docosatrienoyl-CoA + 0.0001 12,15,18,21-tetracosatetraenoyl-CoA + 0.0001 13,16,19-docosatrienoyl-CoA + 0.0001 5-tetradecenoyl-CoA + 0.0229 7-hexadecenoyl-CoA + 0.0001 9-eicosenoyl-CoA + 0.0001 9-heptadecenoyl-CoA + 0.0521 arachidonyl-CoA + 0.0217 cis-vaccenoyl-CoA + 0.0023 dihomo-gamma-linolenoyl-CoA + 0.0001 docosanoyl-CoA + 0.0001 eicosanoyl-CoA + 0.003 gamma-linolenoyl-CoA + 0.0001 heneicosanoyl-CoA + 0.0001 heptadecanoyl-CoA + 0.0001 hexacosanoyl-CoA + 0.0001 hexacosenoyl-CoA + 0.0001 lauroyl-CoA + 0.0119 linolenoyl-CoA + 0.281 linoleoyl-CoA + 0.0024 myristoyl-CoA + 0.0001 nonadecanoyl-CoA + 0.4226 oleoyl-CoA + 0.0001 palmitoleoyl-CoA + 0.12 palmitoyl-CoA + 0.0001 pentadecanoyl-CoA + 0.0384 stearoyl-CoA + 0.0001 tetracosanoyl-CoA + 0.0001 tricosanoyl-CoA + 0.0001 tridecanoyl-CoA -> acyl-CoA-bile-PC pool  (cytosol)

21. HMR_0555
   0.0001 1-acylglycerol-3P-10,13,16,19-doco + 0.0001 1-acylglycerol-3P-10,13,16-docosa + 0.0001 1-acylglycerol-3P-10-heptade + 0.0001 1-acylglycerol-3P-11,14,17-eico + 0.0001 1-acylglycerol-3P-11,14-eicosa + 0.0001 1-acylglycerol-3P-11-docose + 0.0001 1-acylglycerol-3P-11-eico + 0.0001 1-acylglycerol-3P-12,15,18,21-tetra + 0.0001 1-acylglycerol-3P-13,16,19-doco + 0.0001 1-acylglycerol-3P-13,16-docosa + 0.0001 1-acylglycerol-3P-13-docose + 0.0001 1-acylglycerol-3P-13-eicose + 0.0001 1-acylglycerol-3P-13-octade + 0.0001 1-acylglycerol-3P-15-tetra + 0.0005 1-acylglycerol-3P-4,7,10,13,16,19-doco + 0.0001 1-acylglycerol-3P-4,7,10,13,16-docosa + 0.0013 1-acylglycerol-3P-5,8,11,14,17-eico + 0.0001 1-acylglycerol-3P-5,8,11-eico + 0.0001 1-acylglycerol-3P-5-tetrade + 0.0001 1-acylglycerol-3P-6,9,12,15,18,21-tetra + 0.0001 1-acylglycerol-3P-6,9,12,15,18-tetraco + 0.0028 1-acylglycerol-3P-6,9,12,15-octa + 0.0001 1-acylglycerol-3P-6,9-octa + 0.0017 1-acylglycerol-3P-7,10,13,16,19-docosa + 0.0001 1-acylglycerol-3P-7,10,13,16-docosa + 0.0286 1-acylglycerol-3P-7-hexade + 0.0001 1-acylglycerol-3P-7-octade + 0.0001 1-acylglycerol-3P-7-tetrade + 0.0001 1-acylglycerol-3P-8,11,14,17-eico + 0.0001 1-acylglycerol-3P-8,11-eico + 0.0001 1-acylglycerol-3P-9,12,15,18,21-tetra + 0.0001 1-acylglycerol-3P-9,12,15,18-tetraco + 0.0001 1-acylglycerol-3P-9-eicose + 0.0001 1-acylglycerol-3P-9-heptade + 0.0001 1-acylglycerol-3P-9-octade + 0.0001 1-acylglycerol-3P-9-tetrade + 0.0024 1-acylglycerol-3P-arach + 0.0208 1-acylglycerol-3P-cis-vac + 0.0013 1-acylglycerol-3P-dihomo-gamma + 0.0001 1-acylglycerol-3P-docosa + 0.0001 1-acylglycerol-3P-eico + 0.0048 1-acylglycerol-3P-gamma-lin + 0.0001 1-acylglycerol-3P-heneico + 0.0001 1-acylglycerol-3P-heptade + 0.0001 1-acylglycerol-3P-hexacosa + 0.0001 1-acylglycerol-3P-hexecose + 0.0001 1-acylglycerol-3P-laur + 0.0741 1-acylglycerol-3P-lin + 0.0037 1-acylglycerol-3P-linolen + 0.0096 1-acylglycerol-3P-myrist + 0.0001 1-acylglycerol-3P-nanode + 0.122 1-acylglycerol-3P-ol + 0.64 1-acylglycerol-3P-palm + 0.0001 1-acylglycerol-3P-palmn + 0.0001 1-acylglycerol-3P-pentade + 0.082 1-acylglycerol-3P-stea + 0.0001 1-acylglycerol-3P-tetraco + 0.0001 1-acylglycerol-3P-trico + 0.0001 1-acylglycerol-3P-tridec -> 1-acylglycerol-3P-LD-TG1 pool  (cytosol)